A KEGG organism pathway
Organism: Stenotrophomonas sp. LM091 (Prokaryotes > Bacteria > other Gammaproteobacteria > Stenotrophomonas)
Genes are placed on KEGG's reference pathway by orthology. The organism may not use every step.

## Reaction sequence 1 (genes listed for only part of it)
1) L-Tryptophan => L-Formylkynurenine. L-Tryptophan + Oxygen <=> L-Formylkynurenine (R00678, EC 1.13.11.11). Catalysed by tryptophan 2,3-dioxygenase: BIZ42_08235.
2) L-Formylkynurenine => L-Kynurenine. Reaction R01959. No gene is listed for this step.
3) L-Kynurenine => 3-Hydroxy-L-kynurenine. L-Kynurenine + Oxygen + NADPH + H+ <=> 3-Hydroxy-L-kynurenine + NADP+ + H2O (R01960, EC 1.14.13.9). Catalysed by kynurenine 3-monooxygenase: BIZ42_02600.
4) 3-Hydroxy-L-kynurenine => 3-Hydroxyanthranilate. 3-Hydroxy-L-kynurenine + H2O <=> 3-Hydroxyanthranilate + L-Alanine (R02668, EC 3.7.1.3). Catalysed by kynureninase: BIZ42_02595.
5) 3-Hydroxyanthranilate => 2-Amino-3-carboxymuconate semialdehyde. 3-Hydroxyanthranilate + Oxygen <=> 2-Amino-3-carboxymuconate semialdehyde (R02665, EC 1.13.11.6). Catalysed by 3-hydroxyanthranilate 3,4-dioxygenase: BIZ42_02590.
6) 2-Amino-3-carboxymuconate semialdehyde => 2-Aminomuconate semialdehyde. Reaction R04323. No gene is listed for this step.
7) 2-Aminomuconate semialdehyde => 2-Aminomuconate. Reaction R03889. No gene is listed for this step.

## Further reactions
* 3-Hydroxyanthranilate => Cinnavalininate. 2 3-Hydroxyanthranilate + 4 Oxygen <=> Cinnavalininate + 2 Superoxide + 2 Hydrogen peroxide + 2 H+ (R02670, EC 1.11.1.21, 1.11.1.6). Catalysed by catalase: BIZ42_04620, BIZ42_10780; catalase-peroxidase: BIZ42_14980.
* (Indol-3-yl)acetamide => Indole-3-acetate. (Indol-3-yl)acetamide + H2O <=> Indole-3-acetate + Ammonia (R03096, EC 3.5.1.4). Catalysed by amidase: BIZ42_13185.
* L-Formylkynurenine => Formylanthranilate. L-Formylkynurenine + H2O <=> Formylanthranilate + L-Alanine (R03936, EC 3.7.1.3). Catalysed by kynureninase: BIZ42_02595.
* L-Kynurenine => Anthranilate. L-Kynurenine + H2O <=> Anthranilate + L-Alanine (R00987, EC 3.7.1.3). Catalysed by kynureninase: BIZ42_02595.
* 2-Oxoadipate => Glutaryl-CoA. 2-Oxoadipate + CoA + NAD+ <=> Glutaryl-CoA + CO2 + NADH + H+ (R01933, EC 1.2.1.-). Catalysed by dihydrolipoyl dehydrogenase: BIZ42_02255, BIZ42_02785, BIZ42_07185, BIZ42_17750; 2-oxoglutarate dehydrogenase E2 component (dihydrolipoamide succinyltransferase): BIZ42_02780.
* Glutaryl-CoA => Crotonoyl-CoA. Glutaryl-CoA + Electron-transferring flavoprotein <=> Crotonoyl-CoA + Reduced electron-transferring flavoprotein + CO2 (R02488, EC 1.3.8.6). Catalysed by glutaryl-CoA dehydrogenase: BIZ42_10260.
* Crotonoyl-CoA => (S)-3-Hydroxybutanoyl-CoA. (S)-3-Hydroxybutanoyl-CoA <=> Crotonoyl-CoA + H2O (R03026, EC 4.2.1.17). Catalysed by 3-hydroxyacyl-CoA dehydrogenase / enoyl-CoA hydratase / 3-hydroxybutyryl-CoA epimerase: BIZ42_04515.
* (S)-3-Hydroxybutanoyl-CoA => Acetoacetyl-CoA. (S)-3-Hydroxybutanoyl-CoA + NAD+ <=> Acetoacetyl-CoA + NADH + H+ (R01975, EC 1.1.1.35). Catalysed by 3-hydroxyacyl-CoA dehydrogenase / enoyl-CoA hydratase / 3-hydroxybutyryl-CoA epimerase: BIZ42_04515.
* Acetoacetyl-CoA => Acetyl-CoA. 2 Acetyl-CoA <=> CoA + Acetoacetyl-CoA (R00238, EC 2.3.1.9). Catalysed by acetyl-CoA C-acetyltransferase: BIZ42_04375, BIZ42_10190.

Name of this pathway: Tryptophan metabolism - Stenotrophomonas sp. LM091
KEGG pathway slm00380
Class: Metabolism > Amino acid metabolism
